mmc11 (pvilaca/metabolicmodels): Glycogen Biosynthesis
Organism: an organism or community that the file does not name
4 reactions and 5 genes.

1. glgA, EC 2.4.1.21
   UDPglucose => I_glycogen + UDP + H  (cytoplasm)
   Genes: xccb100_0440

2. glgB, EC 2.4.1.18
   I_glycogen => branching glycogen  (cytoplasm)
   Genes: (xcc-b100_0150) or (xcc-b100_0441)

3. cga, EC 3.2.1.3
   branching glycogen <=> Glycogen + D-Glucose  (cytoplasm)
   Genes: xcc-b100_1112

4. galM, EC 5.1.3.3
   D-Glucose (betaDglc_c) => D-Glucose (Glc_c)  (cytoplasm)
   Genes: xccb100_3147